Metabolic pathways - Diaphorobacter ruginosibacter (part 2 of 6)
KEGG pathway drg01100
Organism: Diaphorobacter ruginosibacter (Prokaryotes > Bacteria > Betaproteobacteria > Diaphorobacter)
The steps and any description are KEGG's general ones. This genome's genes are matched to them by orthology.
Only part of this genome's gene assignments is listed here.

[Lysine biosynthesis, succinyl-DAP pathway, aspartate => lysine (module M00016, complete in this genome)]
Step 5: 2,3,4,5-Tetrahydrodipicolinate <=> N-Succinyl-2-L-amino-6-oxoheptanedioate. Succinyl-CoA + 2,3,4,5-Tetrahydrodipicolinate + H2O <=> CoA + N-Succinyl-2-L-amino-6-oxoheptanedioate (R04365, EC 2.3.1.117). Catalysed by 2,3,4,5-tetrahydropyridine-2,6-dicarboxylate N-succinyltransferase: dapD (H9K76_11255).
Step 6: N-Succinyl-2-L-amino-6-oxoheptanedioate <=> N-Succinyl-LL-2,6-diaminoheptanedioate. N-Succinyl-LL-2,6-diaminoheptanedioate + 2-Oxoglutarate <=> N-Succinyl-2-L-amino-6-oxoheptanedioate + L-Glutamate (R04475, EC 2.6.1.17). Catalysed by acetylornithine/N-succinyldiaminopimelate aminotransferase: H9K76_06210.
Step 7: N-Succinyl-LL-2,6-diaminoheptanedioate <=> LL-2,6-Diaminoheptanedioate. N-Succinyl-LL-2,6-diaminoheptanedioate + H2O <=> Succinate + LL-2,6-Diaminoheptanedioate (R02734, EC 3.5.1.18). Catalysed by succinyl-diaminopimelate desuccinylase: dapE (H9K76_11265).
Step 8: LL-2,6-Diaminoheptanedioate <=> meso-2,6-Diaminoheptanedioate (R02735, EC 5.1.1.7). Catalysed by diaminopimelate epimerase: dapF (H9K76_19770).
Step 9: meso-2,6-Diaminoheptanedioate <=> L-Lysine. meso-2,6-Diaminoheptanedioate <=> L-Lysine + CO2 (R00451, EC 4.1.1.20). Catalysed by diaminopimelate decarboxylase: lysA (H9K76_18680).

[Deoxyribonucleotide biosynthesis, ADP/GDP/CDP/UDP => dATP/dGTP/dCTP/dUTP (module M00053, complete in this genome)]
Step 1: ADP <=> dADP. dADP + Thioredoxin disulfide + H2O <=> Thioredoxin + ADP (R02017, EC 1.17.4.1). Catalysed by ribonucleoside-diphosphate reductase alpha chain: H9K76_02130, H9K76_19515; ribonucleoside-diphosphate reductase beta chain: H9K76_19520.
Step 2: dADP <=> dATP. ATP + dADP <=> ADP + dATP (R01137, EC 2.7.4.6). Catalysed by nucleoside-diphosphate kinase: ndk (H9K76_16740).
Step 3: New starting compound: GDP <=> dGDP. dGDP + Thioredoxin disulfide + H2O <=> GDP + Thioredoxin (R02019, EC 1.17.4.1). Catalysed by ribonucleoside-diphosphate reductase alpha chain: H9K76_02130, H9K76_19515; ribonucleoside-diphosphate reductase beta chain: H9K76_19520.
Step 4: dGDP <=> dGTP. ATP + dGDP <=> ADP + dGTP (R01857, EC 2.7.4.6). Catalysed by nucleoside-diphosphate kinase: ndk.
Step 5: New starting compound: CDP <=> dCDP. dCDP + Thioredoxin disulfide + H2O <=> Thioredoxin + CDP (R02024, EC 1.17.4.1). Catalysed by ribonucleoside-diphosphate reductase alpha chain: H9K76_02130, H9K76_19515; ribonucleoside-diphosphate reductase beta chain: H9K76_19520.
Step 6: dCDP <=> dCTP. ATP + dCDP <=> ADP + dCTP (R02326, EC 2.7.4.6). Catalysed by nucleoside-diphosphate kinase: ndk.
Step 7: New starting compound: UDP <=> dUDP. dUDP + Thioredoxin disulfide + H2O <=> Thioredoxin + UDP (R02018, EC 1.17.4.1). Catalysed by ribonucleoside-diphosphate reductase alpha chain: H9K76_02130, H9K76_19515; ribonucleoside-diphosphate reductase beta chain: H9K76_19520.
Step 8: dUDP <=> dUTP. ATP + dUDP <=> ADP + dUTP (R02331, EC 2.7.4.6). Catalysed by nucleoside-diphosphate kinase: ndk.

[Glycolysis (Embden-Meyerhof pathway), glucose => pyruvate (module M00001, complete in this genome)]
Step 1: alpha-D-Glucose <=> alpha-D-Glucose 6-phosphate. Reaction R01786 or R02189 or R09085.
Step 2: alpha-D-Glucose 6-phosphate <=> D-Fructose 6-phosphate (R13199, EC 5.3.1.9). Catalysed by glucose-6-phosphate isomerase: pgi (H9K76_03620).
Step 3: D-Fructose 6-phosphate <=> D-Fructose 1,6-bisphosphate. Reaction R00756 or R05805.
Step 4: D-Fructose 1,6-bisphosphate <=> Glycerone phosphate + D-Glyceraldehyde 3-phosphate. Reaction R01068 (H9K76_21990), as in step 7 of module M00003.
Step 5: Glycerone phosphate <=> D-Glyceraldehyde 3-phosphate. Reaction R01015 (H9K76_05490), as in step 6 of module M00003.
Step 6: D-Glyceraldehyde 3-phosphate <=> 3-Phospho-D-glyceroyl phosphate. Reaction R01061 (gap), as in step 5 of module M00003.
Step 7: 3-Phospho-D-glyceroyl phosphate <=> 3-Phospho-D-glycerate. Reaction R01512 (H9K76_21445), as in step 4 of module M00003.
Step 8: 3-Phospho-D-glycerate <=> 2-Phospho-D-glycerate. Reaction R01518 (gpmA), as in step 3 of module M00003.
Step 9: 2-Phospho-D-glycerate <=> Phosphoenolpyruvate. Reaction R00658 (eno), as in step 2 of module M00003.
Step 10: Phosphoenolpyruvate <=> Pyruvate. ATP + Pyruvate <=> ADP + Phosphoenolpyruvate (R00200, EC 2.7.1.40). Catalysed by pyruvate kinase: pyk (H9K76_21980).

[Methylcitrate cycle (module M00982, complete in this genome)]
Step 1: Oxaloacetate + Propanoyl-CoA <=> 2-Methylcitrate. 2-Methylcitrate + CoA <=> Propanoyl-CoA + Oxaloacetate + H2O (R00931, EC 2.3.3.5). Catalysed by 2-methylcitrate synthase: prpC.
Step 2: 2-Methylcitrate <=> 2-Methyl-trans-aconitate. 2-Methylcitrate <=> 2-Methyl-trans-aconitate + H2O (R11263, EC 4.2.1.117). Catalysed by 2-methylcitrate dehydratase (2-methyl-trans-aconitate forming): acnD (H9K76_09340).
Step 3: 2-Methyl-trans-aconitate <=> (Z)-But-2-ene-1,2,3-tricarboxylate (R11264, EC 5.3.3.-). Catalysed by 2-methylaconitate isomerase: prpF (H9K76_09335).
Step 4: (Z)-But-2-ene-1,2,3-tricarboxylate <=> (2S,3R)-3-Hydroxybutane-1,2,3-tricarboxylate. (2S,3R)-3-Hydroxybutane-1,2,3-tricarboxylate <=> (Z)-But-2-ene-1,2,3-tricarboxylate + H2O (R04425, EC 4.2.1.99). Catalysed by aconitate hydratase 2 / 2-methylisocitrate dehydratase: acnB.
Step 5: (2S,3R)-3-Hydroxybutane-1,2,3-tricarboxylate <=> Succinate. (2S,3R)-3-Hydroxybutane-1,2,3-tricarboxylate <=> Pyruvate + Succinate (R00409, EC 4.1.3.30). Catalysed by isocitrate/methylisocitrate lyase: aceA (H9K76_07625).
Step 6: Succinate <=> Fumarate. Reaction R02164 (H9K76_07300, H9K76_07295, sdhC, sdhD), as in step 8 of module M00009.
Step 7: Fumarate <=> (S)-Malate. Reaction R01082 (H9K76_16235, fumC), as in step 9 of module M00009.
Step 8: (S)-Malate <=> Oxaloacetate. Reaction R00342 (H9K76_07320), as in step 10 of module M00009.

[Heme biosynthesis, plants and bacteria, glutamate => heme (module M00121, complete in this genome)]
Step 1: L-Glutamate <=> L-Glutamyl-tRNA(Glu). Reaction R05578.
Step 2: L-Glutamyl-tRNA(Glu) <=> (S)-4-Amino-5-oxopentanoate. Reaction R04109.
Step 3: (S)-4-Amino-5-oxopentanoate <=> 5-Aminolevulinate. 5-Aminolevulinate <=> (S)-4-Amino-5-oxopentanoate (R02272, EC 5.4.3.8). Catalysed by glutamate-1-semialdehyde 2,1-aminomutase: hemL (H9K76_19275).
Step 4: 5-Aminolevulinate <=> Porphobilinogen. 2 5-Aminolevulinate <=> Porphobilinogen + 2 H2O (R00036, EC 4.2.1.24). Catalysed by porphobilinogen synthase: hemB (H9K76_00775).
Step 5: Porphobilinogen <=> Hydroxymethylbilane. 4 Porphobilinogen + H2O <=> Hydroxymethylbilane + 4 Ammonia (R00084, EC 2.5.1.61). Catalysed by hydroxymethylbilane synthase: hemC (H9K76_06540).
Step 6: Hydroxymethylbilane <=> Uroporphyrinogen III. Hydroxymethylbilane <=> Uroporphyrinogen III + H2O (R03165, EC 4.2.1.75). Catalysed by uroporphyrinogen-III synthase: H9K76_06535.
Step 7: Uroporphyrinogen III <=> Coproporphyrinogen III. Reaction R03197.
Step 8: Coproporphyrinogen III <=> Protoporphyrinogen IX. Coproporphyrinogen III + Oxygen <=> Protoporphyrinogen IX + 2 CO2 + 2 H2O (R03220, EC 1.3.3.3). Catalysed by coproporphyrinogen III oxidase: hemF (H9K76_10540). Alternatively: Coproporphyrinogen III + 2 S-Adenosyl-L-methionine <=> Protoporphyrinogen IX + 2 CO2 + 2 L-Methionine + 2 5'-Deoxyadenosine (R06895, EC 1.3.98.3). Catalysed by oxygen-independent coproporphyrinogen III oxidase: hemN (H9K76_15965).
Step 9: Protoporphyrinogen IX <=> Protoporphyrin. Protoporphyrinogen IX + 3 Acceptor <=> Protoporphyrin + 3 Reduced acceptor (R12605, EC 1.3.99.-). Catalysed by protoporphyrinogen IX oxidase: H9K76_00780.
Step 10: Protoporphyrin <=> Heme. Reaction R00310.

[UDP-MurNAc biosynthesis, Fru-6P => UDP-MurNAc (module M00995, complete in this genome)]
Step 1: D-Fructose 6-phosphate <=> D-Glucosamine 6-phosphate. L-Glutamine + D-Fructose 6-phosphate <=> L-Glutamate + D-Glucosamine 6-phosphate (R00768, EC 2.6.1.16). Catalysed by glutamine---fructose-6-phosphate transaminase (isomerizing): glmS (H9K76_03260).
Step 2: D-Glucosamine 6-phosphate <=> alpha-D-Glucosamine 1-phosphate. alpha-D-Glucosamine 1-phosphate <=> D-Glucosamine 6-phosphate (R02060, EC 5.4.2.10). Catalysed by phosphoglucosamine mutase: glmM (H9K76_08675).
Step 3: alpha-D-Glucosamine 1-phosphate <=> N-Acetyl-alpha-D-glucosamine 1-phosphate. Acetyl-CoA + alpha-D-Glucosamine 1-phosphate <=> CoA + N-Acetyl-alpha-D-glucosamine 1-phosphate (R05332, EC 2.3.1.157). Catalysed by bifunctional UDP-N-acetylglucosamine pyrophosphorylase / glucosamine-1-phosphate N-acetyltransferase: glmU (H9K76_03240).
Step 4: N-Acetyl-alpha-D-glucosamine 1-phosphate <=> UDP-N-acetyl-alpha-D-glucosamine. UTP + N-Acetyl-alpha-D-glucosamine 1-phosphate <=> Diphosphate + UDP-N-acetyl-alpha-D-glucosamine (R00416, EC 2.7.7.23). Catalysed by bifunctional UDP-N-acetylglucosamine pyrophosphorylase / glucosamine-1-phosphate N-acetyltransferase: glmU.
Step 5: UDP-N-acetyl-alpha-D-glucosamine <=> UDP-N-acetyl-3-(1-carboxyvinyl)-D-glucosamine. Phosphoenolpyruvate + UDP-N-acetyl-alpha-D-glucosamine <=> UDP-N-acetyl-3-(1-carboxyvinyl)-D-glucosamine + Orthophosphate (R00660, EC 2.5.1.7). Catalysed by UDP-N-acetylglucosamine 1-carboxyvinyltransferase: H9K76_01595, murA (H9K76_04530).
Step 6: UDP-N-acetyl-3-(1-carboxyvinyl)-D-glucosamine <=> UDP-N-acetylmuramate. UDP-N-acetylmuramate + NAD+ <=> UDP-N-acetyl-3-(1-carboxyvinyl)-D-glucosamine + NADH + H+ (R03191, EC 1.3.1.98). Catalysed by UDP-N-acetylmuramate dehydrogenase: murB (H9K76_13240). Alternatively: UDP-N-acetylmuramate + NADP+ <=> UDP-N-acetyl-3-(1-carboxyvinyl)-D-glucosamine + NADPH + H+ (R03192, EC 1.3.1.98). Catalysed by UDP-N-acetylmuramate dehydrogenase: murB.

[Shikimate pathway, phosphoenolpyruvate + erythrose-4P => chorismate (module M00022, complete in this genome)]
Step 1: Phosphoenolpyruvate + D-Erythrose 4-phosphate <=> 2-Dehydro-3-deoxy-D-arabino-heptonate 7-phosphate. Phosphoenolpyruvate + D-Erythrose 4-phosphate + H2O <=> 2-Dehydro-3-deoxy-D-arabino-heptonate 7-phosphate + Orthophosphate (R01826, EC 2.5.1.54). Catalysed by 3-deoxy-7-phosphoheptulonate synthase: H9K76_20465.
Step 2: 2-Dehydro-3-deoxy-D-arabino-heptonate 7-phosphate <=> 3-Dehydroquinate. 2-Dehydro-3-deoxy-D-arabino-heptonate 7-phosphate <=> 3-Dehydroquinate + Orthophosphate (R03083, EC 4.2.3.4). Catalysed by 3-dehydroquinate synthase: aroB (H9K76_03880).
Step 3: 3-Dehydroquinate <=> 3-Dehydroshikimate. 3-Dehydroquinate <=> 3-Dehydroshikimate + H2O (R03084, EC 4.2.1.10). Catalysed by 3-dehydroquinate dehydratase II: aroQ (H9K76_14405).
Step 4: 3-Dehydroshikimate <=> Shikimate. Shikimate + NADP+ <=> 3-Dehydroshikimate + NADPH + H+ (R02413, EC 1.1.1.25). Catalysed by shikimate dehydrogenase: aroE (H9K76_19615).
Step 5: Shikimate <=> Shikimate 3-phosphate. ATP + Shikimate <=> ADP + Shikimate 3-phosphate (R02412, EC 2.7.1.71). Catalysed by shikimate kinase: H9K76_00195.
Step 6: Shikimate 3-phosphate <=> 5-O-(1-Carboxyvinyl)-3-phosphoshikimate. Reaction R03460.
Step 7: 5-O-(1-Carboxyvinyl)-3-phosphoshikimate <=> Chorismate. 5-O-(1-Carboxyvinyl)-3-phosphoshikimate <=> Chorismate + Orthophosphate (R01714, EC 4.2.3.5). Catalysed by chorismate synthase: aroC (H9K76_14880).

[Riboflavin biosynthesis, plants and bacteria, GTP => riboflavin/FMN/FAD (module M00125, complete in this genome)]
Step 1: GTP <=> 2,5-Diamino-6-(5-phospho-D-ribosylamino)pyrimidin-4(3H)-one. GTP + 4 H2O <=> Formate + 2,5-Diamino-6-(5-phospho-D-ribosylamino)pyrimidin-4(3H)-one + 2 Orthophosphate (R00425, EC 3.5.4.25). Catalysed by 3,4-dihydroxy 2-butanone 4-phosphate synthase / GTP cyclohydrolase II: ribB (H9K76_07465).
Step 2: 2,5-Diamino-6-(5-phospho-D-ribosylamino)pyrimidin-4(3H)-one <=> 5-Amino-6-(5'-phosphoribosylamino)uracil. 2,5-Diamino-6-(5-phospho-D-ribosylamino)pyrimidin-4(3H)-one + H2O <=> 5-Amino-6-(5'-phosphoribosylamino)uracil + Ammonia (R03459, EC 3.5.4.26). Catalysed by diaminohydroxyphosphoribosylaminopyrimidine deaminase / 5-amino-6-(5-phosphoribosylamino)uracil reductase: ribD (H9K76_23155).
Step 3: 5-Amino-6-(5'-phosphoribosylamino)uracil <=> 5-Amino-6-(5'-phospho-D-ribitylamino)uracil. 5-Amino-6-(5'-phospho-D-ribitylamino)uracil + NADP+ <=> 5-Amino-6-(5'-phosphoribosylamino)uracil + NADPH + H+ (R03458, EC 1.1.1.193). Catalysed by diaminohydroxyphosphoribosylaminopyrimidine deaminase / 5-amino-6-(5-phosphoribosylamino)uracil reductase: ribD.
Step 4: 5-Amino-6-(5'-phospho-D-ribitylamino)uracil <=> 5-Amino-6-(1-D-ribitylamino)uracil. Reaction R07280.
Step 5: New starting compound: D-Ribulose 5-phosphate <=> L-3,4-Dihydroxybutan-2-one 4-phosphate. D-Ribulose 5-phosphate <=> L-3,4-Dihydroxybutan-2-one 4-phosphate + Formate (R07281, EC 4.1.99.12). Catalysed by 3,4-dihydroxy 2-butanone 4-phosphate synthase / GTP cyclohydrolase II: ribB.
Step 6: 5-Amino-6-(1-D-ribitylamino)uracil + L-3,4-Dihydroxybutan-2-one 4-phosphate <=> 6,7-Dimethyl-8-(D-ribityl)lumazine. Reaction R04457.
Step 7: 6,7-Dimethyl-8-(D-ribityl)lumazine <=> Riboflavin. Reaction R00066.
Step 8: Riboflavin <=> FMN. ATP + Riboflavin <=> ADP + FMN (R00549, EC 2.7.1.26). Catalysed by riboflavin kinase / FMN adenylyltransferase: H9K76_04085.
Step 9: FMN <=> FAD. ATP + FMN <=> Diphosphate + FAD (R00161, EC 2.7.7.2). Catalysed by riboflavin kinase / FMN adenylyltransferase: H9K76_04085.

[Histidine biosynthesis, PRPP => histidine (module M00026, complete in this genome)]
Step 1: 5-Phospho-alpha-D-ribose 1-diphosphate <=> 1-(5-Phospho-D-ribosyl)-ATP. Reaction R01071.
Step 2: 1-(5-Phospho-D-ribosyl)-ATP <=> Phosphoribosyl-AMP. Reaction R04035.
Step 3: Phosphoribosyl-AMP <=> 5-(5-Phospho-D-ribosylaminoformimino)-1-(5-phosphoribosyl)-imidazole-4-carboxamide. Phosphoribosyl-AMP + H2O <=> 5-(5-Phospho-D-ribosylaminoformimino)-1-(5-phosphoribosyl)-imidazole-4-carboxamide (R04037, EC 3.5.4.19). Catalysed by phosphoribosyl-AMP cyclohydrolase: hisI (H9K76_04605).
Step 4: 5-(5-Phospho-D-ribosylaminoformimino)-1-(5-phosphoribosyl)-imidazole-4-carboxamide <=> N-(5'-Phospho-D-1'-ribulosylformimino)-5-amino-1-(5''-phospho-D-ribosyl)-4-imidazolecarboxamide (R04640, EC 5.3.1.16). Catalysed by phosphoribosylformimino-5-aminoimidazole carboxamide ribotide isomerase: hisA (H9K76_04575).
Step 5: N-(5'-Phospho-D-1'-ribulosylformimino)-5-amino-1-(5''-phospho-D-ribosyl)-4-imidazolecarboxamide <=> D-erythro-1-(Imidazol-4-yl)glycerol 3-phosphate. N-(5'-Phospho-D-1'-ribulosylformimino)-5-amino-1-(5''-phospho-D-ribosyl)-4-imidazolecarboxamide + L-Glutamine <=> D-erythro-1-(Imidazol-4-yl)glycerol 3-phosphate + 1-(5'-Phosphoribosyl)-5-amino-4-imidazolecarboxamide + L-Glutamate (R04558, EC 4.3.2.10). Catalysed by imidazole glycerol-phosphate synthase subunit HisF: hisF (H9K76_04590); imidazole glycerol-phosphate synthase subunit HisH: hisH (H9K76_04570).
Step 6: D-erythro-1-(Imidazol-4-yl)glycerol 3-phosphate <=> 3-(Imidazol-4-yl)-2-oxopropyl phosphate. D-erythro-1-(Imidazol-4-yl)glycerol 3-phosphate <=> 3-(Imidazol-4-yl)-2-oxopropyl phosphate + H2O (R03457, EC 4.2.1.19). Catalysed by imidazoleglycerol-phosphate dehydratase: hisB (H9K76_04565).
Step 7: 3-(Imidazol-4-yl)-2-oxopropyl phosphate <=> L-Histidinol phosphate. Reaction R03243.
Step 8: L-Histidinol phosphate <=> L-Histidinol. Reaction R03013.
Step 9: L-Histidinol <=> L-Histidinal. L-Histidinol + NAD+ <=> L-Histidinal + NADH + H+ (R03012, EC 1.1.1.23). Catalysed by histidinol dehydrogenase: hisD (H9K76_04540).
Step 10: L-Histidinal <=> L-Histidine. L-Histidinal + H2O + NAD+ <=> L-Histidine + NADH + H+ (R01163, EC 1.1.1.23). Catalysed by histidinol dehydrogenase: hisD.

[Ornithine biosynthesis, glutamate => ornithine (module M00028, complete in this genome)]
Step 1: L-Glutamate <=> N-Acetyl-L-glutamate. Acetyl-CoA + L-Glutamate <=> CoA + N-Acetyl-L-glutamate (R00259, EC 2.3.1.1). Catalysed by glutamate N-acetyltransferase / amino-acid N-acetyltransferase: argJ (H9K76_04710); amino-acid N-acetyltransferase: argA (H9K76_09295).
Step 2: N-Acetyl-L-glutamate <=> N-Acetyl-L-glutamate 5-phosphate. ATP + N-Acetyl-L-glutamate <=> ADP + N-Acetyl-L-glutamate 5-phosphate (R02649, EC 2.7.2.8). Catalysed by acetylglutamate kinase: argB (H9K76_02910).
Step 3: N-Acetyl-L-glutamate 5-phosphate <=> N-Acetyl-L-glutamate 5-semialdehyde. N-Acetyl-L-glutamate 5-semialdehyde + Orthophosphate + NADP+ <=> N-Acetyl-L-glutamate 5-phosphate + NADPH + H+ (R03443, EC 1.2.1.38). Catalysed by N-acetyl-gamma-glutamyl-phosphate reductase: argC (H9K76_21485).
Step 4: N-Acetyl-L-glutamate 5-semialdehyde <=> N-Acetylornithine. N-Acetylornithine + 2-Oxoglutarate <=> N-Acetyl-L-glutamate 5-semialdehyde + L-Glutamate (R02283, EC 2.6.1.11). Catalysed by acetylornithine/N-succinyldiaminopimelate aminotransferase: H9K76_06210.
Step 5: N-Acetylornithine <=> L-Ornithine. N-Acetylornithine + H2O <=> Acetate + L-Ornithine (R00669, EC 3.5.1.16). Catalysed by acetylornithine deacetylase: argE (H9K76_07070). Alternatively: N-Acetylornithine + L-Glutamate <=> L-Ornithine + N-Acetyl-L-glutamate (R02282, EC 2.3.1.35). Catalysed by glutamate N-acetyltransferase / amino-acid N-acetyltransferase: argJ.

[Pyrimidine degradation, uracil => beta-alanine, thymine => 3-aminoisobutanoate (module M00046, complete in this genome)]
Step 1: Uracil <=> 5,6-Dihydrouracil. 5,6-Dihydrouracil + NAD+ <=> Uracil + NADH + H+ (R00977, EC 1.3.1.1). Catalysed by dihydropyrimidine dehydrogenase (NAD+) subunit PreT: H9K76_18515; dihydropyrimidine dehydrogenase (NAD+) subunit PreA: preA (H9K76_18520).
Step 2: 5,6-Dihydrouracil <=> 3-Ureidopropionate. 5,6-Dihydrouracil + H2O <=> 3-Ureidopropionate (R02269, EC 3.5.2.2). Catalysed by dihydropyrimidinase: hydA (H9K76_15545), hydA (H9K76_18530).
Step 3: 3-Ureidopropionate <=> beta-Alanine. 3-Ureidopropionate + H2O <=> beta-Alanine + CO2 + Ammonia (R00905, EC 3.5.1.6). Catalysed by beta-ureidopropionase / N-carbamoyl-L-amino-acid hydrolase: uraD (H9K76_16935), H9K76_18535.
Step 4: New starting compound: Thymine <=> (R)-5,6-Dihydrothymine. (R)-5,6-Dihydrothymine + NAD+ <=> Thymine + NADH + H+ (R11026, EC 1.3.1.1). Catalysed by dihydropyrimidine dehydrogenase (NAD+) subunit PreT: H9K76_18515; dihydropyrimidine dehydrogenase (NAD+) subunit PreA: preA.
Step 5: (R)-5,6-Dihydrothymine <=> (R)-3-Ureidoisobutyrate. (R)-5,6-Dihydrothymine + H2O <=> (R)-3-Ureidoisobutyrate (R03055, EC 3.5.2.2). Catalysed by dihydropyrimidinase: hydA.
Step 6: (R)-3-Ureidoisobutyrate <=> (R)-3-Amino-2-methylpropanoate. (R)-3-Ureidoisobutyrate + H2O <=> (R)-3-Amino-2-methylpropanoate + CO2 + Ammonia (R04666, EC 3.5.1.6). Catalysed by beta-ureidopropionase / N-carbamoyl-L-amino-acid hydrolase: uraD, H9K76_18535.

[Glyoxylate cycle (module M00012, complete in this genome)]
Step 1: Acetyl-CoA + Oxaloacetate <=> Citrate. Reaction R00351 (H9K76_07285, H9K76_14890, prpC), as in step 1 of module M00009.
Step 2: Citrate <=> cis-Aconitate. Reaction R01325 (H9K76_16860, acnB), as in step 2 of module M00009.
Step 3: cis-Aconitate <=> Isocitrate. Reaction R01900 (H9K76_16860, acnB), as in step 2 of module M00009.
Step 4: Isocitrate <=> Glyoxylate. Isocitrate <=> Succinate + Glyoxylate (R00479, EC 4.1.3.1). Catalysed by isocitrate/methylisocitrate lyase: aceA.
Step 5: Acetyl-CoA + Glyoxylate <=> (S)-Malate. (S)-Malate + CoA <=> Acetyl-CoA + H2O + Glyoxylate (R00472, EC 2.3.3.9). Catalysed by malate synthase: H9K76_01485.
Step 6: (S)-Malate <=> Oxaloacetate. Reaction R00342 (H9K76_07320), as in step 10 of module M00009.

[Pyrimidine deoxyribonucleotide biosynthesis, UDP => dTTP (module M00938, complete in this genome)]
Step 1: UDP <=> dUDP. Reaction R02018 (H9K76_02130, H9K76_19515, H9K76_19520), as in step 7 of module M00053.
Step 2: dUDP <=> dUTP. Reaction R02331 (ndk), as in step 8 of module M00053.
Step 3: dUTP <=> dUMP. dUTP + H2O <=> dUMP + Diphosphate (R02100, EC 3.6.1.23). Catalysed by dUTP diphosphatase: dut (H9K76_05805).
Step 4: dUMP <=> dTMP. dUMP + 5,10-Methylenetetrahydrofolate <=> Dihydrofolate + dTMP (R02101, EC 2.1.1.45). Catalysed by thymidylate synthase: H9K76_16480.
Step 5: dTMP <=> dTDP. ATP + dTMP <=> ADP + dTDP (R02094, EC 2.7.4.9). Catalysed by dTMP kinase: H9K76_12395.
Step 6: dTDP <=> dTTP. ATP + dTDP <=> ADP + dTTP (R02093, EC 2.7.4.6). Catalysed by nucleoside-diphosphate kinase: ndk.

[Adenine ribonucleotide degradation, AMP => Urate (module M00958, complete in this genome)]
Step 1: AMP <=> IMP. Reaction R00181.
Step 2: IMP <=> Inosine. IMP + H2O <=> Inosine + Orthophosphate (R01126, EC 3.1.3.5). Catalysed by 5'-nucleotidase: H9K76_03465; 5'/3'-nucleotidase: surE (H9K76_16770); 5'-nucleotidase / UDP-sugar diphosphatase: H9K76_03595.
Step 3: From the substrate of step 1: AMP <=> Adenosine. AMP + H2O <=> Adenosine + Orthophosphate (R00183, EC 3.1.3.5). Catalysed by 5'-nucleotidase: H9K76_03465; 5'/3'-nucleotidase: surE; 5'-nucleotidase / UDP-sugar diphosphatase: H9K76_03595.
Step 4: Adenosine <=> Inosine. Adenosine + H2O <=> Inosine + Ammonia (R01560, EC 3.5.4.4). Catalysed by purine-nucleoside/S-methyl-5'-thioadenosine phosphorylase / adenosine deaminase: pgeF (H9K76_11305).
Step 5: Inosine <=> Hypoxanthine. Inosine + Orthophosphate <=> Hypoxanthine + alpha-D-Ribose 1-phosphate (R01863, EC 2.4.2.1). Catalysed by purine-nucleoside/S-methyl-5'-thioadenosine phosphorylase / adenosine deaminase: pgeF; purine/pyrimidine-nucleoside phosphorylase: H9K76_13220.
Step 6: Hypoxanthine <=> Xanthine. Hypoxanthine + NAD+ + H2O <=> Xanthine + NADH + H+ (R01768, EC 1.17.1.4). Catalysed by xanthine dehydrogenase small subunit: xdhA (H9K76_06085), xdhA (H9K76_11875); xanthine dehydrogenase large subunit: xdhB (H9K76_06080), xdhB (H9K76_11880).
Step 7: Xanthine <=> Urate. Xanthine + NAD+ + H2O <=> Urate + NADH + H+ (R02103, EC 1.17.1.4). Catalysed by xanthine dehydrogenase small subunit: xdhA; xanthine dehydrogenase large subunit: xdhB.

[Tryptophan biosynthesis, chorismate => tryptophan (module M00023, complete in this genome)]
Step 1: Chorismate <=> Anthranilate. Chorismate + Ammonia <=> Anthranilate + Pyruvate + H2O (R00985, EC 4.1.3.27). Catalysed by anthranilate synthase component I: H9K76_01730; anthranilate synthase component II: H9K76_01740. Alternatively: Chorismate + L-Glutamine <=> Anthranilate + Pyruvate + L-Glutamate (R00986, EC 4.1.3.27). Catalysed by anthranilate synthase component I: H9K76_01730; anthranilate synthase component II: H9K76_01740.
Step 2: Anthranilate <=> N-(5-Phospho-D-ribosyl)anthranilate. N-(5-Phospho-D-ribosyl)anthranilate + Diphosphate <=> Anthranilate + 5-Phospho-alpha-D-ribose 1-diphosphate (R01073, EC 2.4.2.18). Catalysed by anthranilate phosphoribosyltransferase: trpD (H9K76_01745).
Step 3: N-(5-Phospho-D-ribosyl)anthranilate <=> 1-(2-Carboxyphenylamino)-1-deoxy-D-ribulose 5-phosphate. Reaction R03509.
Step 4: 1-(2-Carboxyphenylamino)-1-deoxy-D-ribulose 5-phosphate <=> Indoleglycerol phosphate. 1-(2-Carboxyphenylamino)-1-deoxy-D-ribulose 5-phosphate <=> Indoleglycerol phosphate + CO2 + H2O (R03508, EC 4.1.1.48). Catalysed by indole-3-glycerol phosphate synthase: trpC (H9K76_01750).
Step 5: Indoleglycerol phosphate <=> L-Tryptophan. L-Serine + Indoleglycerol phosphate <=> L-Tryptophan + D-Glyceraldehyde 3-phosphate + H2O (R02722, EC 4.2.1.20). Catalysed by tryptophan synthase beta chain: trpB (H9K76_00030), trpB (H9K76_17310).

[Guanine ribonucleotide biosynthesis, IMP => GDP,GTP (module M00050, complete in this genome)]
Step 1: IMP <=> Xanthosine 5'-phosphate. IMP + NAD+ + H2O <=> Xanthosine 5'-phosphate + NADH + H+ (R01130, EC 1.1.1.205). Catalysed by IMP dehydrogenase: guaB (H9K76_14665).
Step 2: Xanthosine 5'-phosphate <=> GMP. ATP + Xanthosine 5'-phosphate + Ammonia <=> AMP + Diphosphate + GMP (R01230, EC 6.3.5.2). Catalysed by GMP synthase (glutamine-hydrolysing): guaA (H9K76_14650). Alternatively: ATP + Xanthosine 5'-phosphate + L-Glutamine + H2O <=> AMP + Diphosphate + GMP + L-Glutamate (R01231, EC 6.3.5.2). Catalysed by GMP synthase (glutamine-hydrolysing): guaA.
Step 3: GMP <=> GDP. ATP + GMP <=> ADP + GDP (R00332, EC 2.7.4.8). Catalysed by guanylate kinase: gmk (H9K76_05445).
Step 4: GDP <=> GTP. ATP + GDP <=> ADP + GTP (R00330, EC 2.7.4.6). Catalysed by nucleoside-diphosphate kinase: ndk.

[Pyrimidine ribonucleotide biosynthesis, UMP => UDP/UTP,CDP/CTP (module M00052, complete in this genome)]
Step 1: UMP <=> UDP. ATP + UMP <=> ADP + UDP (R00158, EC 2.7.4.22). Catalysed by uridylate kinase: H9K76_15255.
Step 2: UDP <=> UTP. ATP + UDP <=> ADP + UTP (R00156, EC 2.7.4.6). Catalysed by nucleoside-diphosphate kinase: ndk.
Step 3: UTP <=> CTP. ATP + UTP + Ammonia <=> ADP + Orthophosphate + CTP (R00571, EC 6.3.4.2). Catalysed by CTP synthase: H9K76_05745. Alternatively: ATP + UTP + L-Glutamine + H2O <=> ADP + Orthophosphate + CTP + L-Glutamate (R00573, EC 6.3.4.2). Catalysed by CTP synthase: H9K76_05745.
Step 4: CTP <=> CDP. ATP + CDP <=> ADP + CTP (R00570, EC 2.7.4.6). Catalysed by nucleoside-diphosphate kinase: ndk.

[Pentose phosphate pathway, non-oxidative phase, fructose-6P => ribose-5P (module M00007, complete in this genome)]
Step 1: D-Fructose 6-phosphate + D-Glyceraldehyde 3-phosphate <=> D-Erythrose 4-phosphate + D-Xylulose 5-phosphate (R01067, EC 2.2.1.1). Catalysed by transketolase: tkt (H9K76_21950).
Step 2: D-Erythrose 4-phosphate + D-Fructose 6-phosphate <=> Sedoheptulose 7-phosphate + D-Glyceraldehyde 3-phosphate. Sedoheptulose 7-phosphate + D-Glyceraldehyde 3-phosphate <=> D-Erythrose 4-phosphate + D-Fructose 6-phosphate (R08575, EC 2.2.1.2). Catalysed by transaldolase: tal (H9K76_03615).
Step 3: Sedoheptulose 7-phosphate + D-Glyceraldehyde 3-phosphate <=> D-Ribose 5-phosphate + D-Xylulose 5-phosphate (R01641, EC 2.2.1.1). Catalysed by transketolase: tkt.
Step 4: D-Xylulose 5-phosphate <=> D-Ribulose 5-phosphate. D-Ribulose 5-phosphate <=> D-Xylulose 5-phosphate (R01529, EC 5.1.3.1). Catalysed by ribulose-phosphate 3-epimerase: rpe (H9K76_01700).
Step 5: D-Ribulose 5-phosphate <=> D-Ribose 5-phosphate. D-Ribose 5-phosphate <=> D-Ribulose 5-phosphate (R01056, EC 5.3.1.6). Catalysed by ribose 5-phosphate isomerase A: rpiA (H9K76_09535).

[Homoprotocatechuate degradation, homoprotocatechuate => 2-oxohept-3-enedioate (module M00533, complete in this genome)]
Step 1: 3,4-Dihydroxyphenylacetate <=> 2-Hydroxy-5-carboxymethylmuconate semialdehyde. 3,4-Dihydroxyphenylacetate + Oxygen <=> 2-Hydroxy-5-carboxymethylmuconate semialdehyde (R03303, EC 1.13.11.15). Catalysed by 3,4-dihydroxyphenylacetate 2,3-dioxygenase: hpaD (H9K76_08050).
Step 2: 2-Hydroxy-5-carboxymethylmuconate semialdehyde <=> 5-Carboxymethyl-2-hydroxymuconate. 2-Hydroxy-5-carboxymethylmuconate semialdehyde + NAD+ + H2O <=> 5-Carboxymethyl-2-hydroxymuconate + NADH + H+ (R04418, EC 1.2.1.60). Catalysed by 5-carboxymethyl-2-hydroxymuconic-semialdehyde dehydrogenase: hpaE (H9K76_08040).
Step 3: 5-Carboxymethyl-2-hydroxymuconate <=> 5-Carboxy-2-oxohept-3-enedioate (R04379, EC 5.3.3.10). Catalysed by 5-carboxymethyl-2-hydroxymuconate isomerase: H9K76_08055.
Step 4: 5-Carboxy-2-oxohept-3-enedioate <=> 2-Hydroxyhepta-2,4-dienedioate. 5-Carboxy-2-oxohept-3-enedioate <=> 2-Hydroxyhepta-2,4-dienedioate + CO2 (R04380, EC 4.1.1.68). Catalysed by 5-oxopent-3-ene-1,2,5-tricarboxylate decarboxylase / 2-hydroxyhepta-2,4-diene-1,7-dioate isomerase: H9K76_08030.
Step 5: 2-Hydroxyhepta-2,4-dienedioate <=> 2-Oxohept-3-enedioate. 2-Oxohept-3-enedioate <=> 2-Hydroxyhepta-2,4-dienedioate (R04134, EC 5.3.3.-). Catalysed by 5-oxopent-3-ene-1,2,5-tricarboxylate decarboxylase / 2-hydroxyhepta-2,4-diene-1,7-dioate isomerase: H9K76_08030.

[CMP-KDO biosynthesis, ribulose-5P => CMP-KDO (module M00063, complete in this genome)]
Step 1: D-Ribulose 5-phosphate <=> D-Arabinose 5-phosphate. D-Arabinose 5-phosphate <=> D-Ribulose 5-phosphate (R01530, EC 5.3.1.13). Catalysed by arabinose-5-phosphate isomerase: H9K76_20965.
Step 2: D-Arabinose 5-phosphate <=> 3-Deoxy-D-manno-octulosonate 8-phosphate. 3-Deoxy-D-manno-octulosonate 8-phosphate + Orthophosphate <=> Phosphoenolpyruvate + D-Arabinose 5-phosphate + H2O (R03254, EC 2.5.1.55). Catalysed by 2-dehydro-3-deoxyphosphooctonate aldolase (KDO 8-P synthase): kdsA (H9K76_05740).
Step 3: 3-Deoxy-D-manno-octulosonate 8-phosphate <=> 3-Deoxy-D-manno-octulosonate. 3-Deoxy-D-manno-octulosonate 8-phosphate + H2O <=> 3-Deoxy-D-manno-octulosonate + Orthophosphate (R03350, EC 3.1.3.45). Catalysed by 3-deoxy-D-manno-octulosonate 8-phosphate phosphatase (KDO 8-P phosphatase): H9K76_20970.
Step 4: 3-Deoxy-D-manno-octulosonate <=> CMP-3-deoxy-D-manno-octulosonate. CTP + 3-Deoxy-D-manno-octulosonate <=> Diphosphate + CMP-3-deoxy-D-manno-octulosonate (R03351, EC 2.7.7.38). Catalysed by 3-deoxy-manno-octulosonate cytidylyltransferase (CMP-KDO synthetase): kdsB (H9K76_12180).

[Glycine cleavage system (module M00621, complete in this genome)]
Step 1: Glycine + Lipoylprotein <=> [Protein]-S8-aminomethyldihydrolipoyllysine + CO2 (R03425, EC 1.4.4.2). Catalysed by glycine cleavage system P protein (glycine dehydrogenase): gcvP (H9K76_10710).
Step 2: [Protein]-S8-aminomethyldihydrolipoyllysine + Tetrahydrofolate <=> Dihydrolipoylprotein + 5,10-Methylenetetrahydrofolate + Ammonia (R04125, EC 2.1.2.10). Catalysed by glycine cleavage system T protein (aminomethyltransferase): gcvT (H9K76_10720).
Step 3: Dihydrolipoylprotein <=> Lipoylprotein. Dihydrolipoylprotein + NAD+ <=> Lipoylprotein + NADH + H+ (R03815, EC 1.8.1.4). Catalysed by dihydrolipoyl dehydrogenase: lpdA, H9K76_11720.
Step 4: From the substrate of step 2: Glycine + Tetrahydrofolate <=> Ammonia + 5,10-Methylenetetrahydrofolate. Glycine + Tetrahydrofolate + NAD+ <=> 5,10-Methylenetetrahydrofolate + Ammonia + CO2 + NADH + H+ (R01221, EC 1.4.1.27). Catalysed by glycine cleavage system P protein (glycine dehydrogenase): gcvP; dihydrolipoyl dehydrogenase: lpdA, H9K76_11720; glycine cleavage system T protein (aminomethyltransferase): gcvT; glycine cleavage system H protein: gcvH (H9K76_10715).

[Catechol ortho-cleavage, catechol => 3-oxoadipate (module M00568, complete in this genome)]
Step 1: Catechol <=> cis,cis-Muconate. Catechol + Oxygen <=> cis,cis-Muconate (R00817, EC 1.13.11.1). Catalysed by catechol 1,2-dioxygenase: H9K76_08330.
Step 2: cis,cis-Muconate <=> (S)-5-Oxo-2,5-dihydrofuran-2-acetate (R06989, EC 5.5.1.1). Catalysed by muconate cycloisomerase: H9K76_23280.
Step 3: (S)-5-Oxo-2,5-dihydrofuran-2-acetate <=> 2-Oxo-2,3-dihydrofuran-5-acetate (R06990, EC 5.3.3.4). Catalysed by muconolactone D-isomerase: catC (H9K76_18990).
Step 4: 2-Oxo-2,3-dihydrofuran-5-acetate <=> 3-Oxoadipate. 2-Oxo-2,3-dihydrofuran-5-acetate + H2O <=> 3-Oxoadipate (R02991, EC 3.1.1.24). Catalysed by 3-oxoadipate enol-lactonase: pcaD (H9K76_19015).

[Leucine biosynthesis, 2-oxoisovalerate => 2-oxoisocaproate (module M00432, complete in this genome)]
Step 1: 3-Methyl-2-oxobutanoic acid + Acetyl-CoA <=> alpha-Isopropylmalate. alpha-Isopropylmalate + CoA <=> Acetyl-CoA + 3-Methyl-2-oxobutanoic acid + H2O (R01213, EC 2.3.3.13). Catalysed by 2-isopropylmalate synthase: H9K76_08980, leuA (H9K76_20475).
Step 2: alpha-Isopropylmalate => (2R,3S)-3-Isopropylmalate. alpha-Isopropylmalate <=> 2-Isopropylmaleate + H2O (R03968, EC 4.2.1.33). Catalysed by 3-isopropylmalate/(R)-2-methylmalate dehydratase large subunit: leuC (H9K76_17265); 3-isopropylmalate/(R)-2-methylmalate dehydratase small subunit: leuD (H9K76_17275). Then: (2R,3S)-3-Isopropylmalate <=> 2-Isopropylmaleate + H2O (R04001, EC 4.2.1.33). Catalysed by 3-isopropylmalate/(R)-2-methylmalate dehydratase large subunit: leuC; 3-isopropylmalate/(R)-2-methylmalate dehydratase small subunit: leuD.
Step 3: (2R,3S)-3-Isopropylmalate <=> 4-Methyl-2-oxopentanoate. (2R,3S)-3-Isopropylmalate + NAD+ <=> (2S)-2-Isopropyl-3-oxosuccinate + NADH + H+ (R04426, EC 1.1.1.85). Catalysed by 3-isopropylmalate dehydrogenase: leuB (H9K76_17280). Then: 4-Methyl-2-oxopentanoate + CO2 <=> (2S)-2-Isopropyl-3-oxosuccinate (R01652). Non-enzymatic.
